pcYeast (hongzhonglu/Unified_Yeast_GEMs_Database): Reactions with no subsystem (part 54 of 154)
Organism: Saccharomyces cerevisiae S288C
16594 reactions and 677 genes.

8732. r_2765_forward
   monolysocardiolipin (1-18:1, 2-16:1, 4-16:1) + phosphatidylcholine (1-16:1, 2-16:1) => cardiolipin (1-18:1, 2-16:1, 3-16:1, 4-16:1) + 1-acylglycerophosphocholine (16:1)  (mitochondrial membrane)
   Genes: TAZ1 [YPR140W]

8733. r_2765_reverse
   cardiolipin (1-18:1, 2-16:1, 3-16:1, 4-16:1) + 1-acylglycerophosphocholine (16:1) => monolysocardiolipin (1-18:1, 2-16:1, 4-16:1) + phosphatidylcholine (1-16:1, 2-16:1)  (mitochondrial membrane)
   Genes: TAZ1 [YPR140W]

8734. r_2766_forward
   monolysocardiolipin (1-18:1, 2-16:1, 4-16:1) + phosphatidylcholine (1-18:0, 2-16:1) => cardiolipin (1-18:1, 2-16:1, 3-16:1, 4-16:1) + 1-acylglycerophosphocholine (18:0)  (mitochondrial membrane)
   Genes: TAZ1 [YPR140W]

8735. r_2766_reverse
   cardiolipin (1-18:1, 2-16:1, 3-16:1, 4-16:1) + 1-acylglycerophosphocholine (18:0) => monolysocardiolipin (1-18:1, 2-16:1, 4-16:1) + phosphatidylcholine (1-18:0, 2-16:1)  (mitochondrial membrane)
   Genes: TAZ1 [YPR140W]

8736. r_2767_forward
   monolysocardiolipin (1-18:1, 2-16:1, 4-16:1) + phosphatidylcholine (1-18:1, 2-16:1) => cardiolipin (1-18:1, 2-16:1, 3-16:1, 4-16:1) + 1-acylglycerophosphocholine (18:1)  (mitochondrial membrane)
   Genes: TAZ1 [YPR140W]

8737. r_2767_reverse
   cardiolipin (1-18:1, 2-16:1, 3-16:1, 4-16:1) + 1-acylglycerophosphocholine (18:1) => monolysocardiolipin (1-18:1, 2-16:1, 4-16:1) + phosphatidylcholine (1-18:1, 2-16:1)  (mitochondrial membrane)
   Genes: TAZ1 [YPR140W]

8738. r_2768_forward
   monolysocardiolipin (1-18:1, 2-16:1, 4-16:1) + phosphatidylcholine (1-16:0, 2-18:1) => cardiolipin (1-18:1, 2-16:1, 3-18:1, 4-16:1) + 1-acylglycerophosphocholine (16:0)  (mitochondrial membrane)
   Genes: TAZ1 [YPR140W]

8739. r_2648_reverse
   cardiolipin (1-18:1, 2-16:1, 3-18:1, 4-16:1) + 1-acylglycerophosphocholine (16:0) => monolysocardiolipin (2-16:1, 3-18:1, 4-16:1) + phosphatidylcholine (1-16:0, 2-18:1)  (mitochondrial membrane)
   Genes: TAZ1 [YPR140W]

8740. r_2644_forward
   monolysocardiolipin (2-16:1, 3-18:1, 4-16:1) + phosphatidylcholine (1-16:0, 2-16:1) => cardiolipin (1-16:1, 2-16:1, 3-18:1, 4-16:1) + 1-acylglycerophosphocholine (16:0)  (mitochondrial membrane)
   Genes: TAZ1 [YPR140W]

8741. r_2644_reverse
   cardiolipin (1-16:1, 2-16:1, 3-18:1, 4-16:1) + 1-acylglycerophosphocholine (16:0) => monolysocardiolipin (2-16:1, 3-18:1, 4-16:1) + phosphatidylcholine (1-16:0, 2-16:1)  (mitochondrial membrane)
   Genes: TAZ1 [YPR140W]

8742. r_2645_forward
   monolysocardiolipin (2-16:1, 3-18:1, 4-16:1) + phosphatidylcholine (1-16:1, 2-16:1) => cardiolipin (1-16:1, 2-16:1, 3-18:1, 4-16:1) + 1-acylglycerophosphocholine (16:1)  (mitochondrial membrane)
   Genes: TAZ1 [YPR140W]

8743. r_2645_reverse
   cardiolipin (1-16:1, 2-16:1, 3-18:1, 4-16:1) + 1-acylglycerophosphocholine (16:1) => monolysocardiolipin (2-16:1, 3-18:1, 4-16:1) + phosphatidylcholine (1-16:1, 2-16:1)  (mitochondrial membrane)
   Genes: TAZ1 [YPR140W]

8744. r_2646_forward
   monolysocardiolipin (2-16:1, 3-18:1, 4-16:1) + phosphatidylcholine (1-18:0, 2-16:1) => cardiolipin (1-16:1, 2-16:1, 3-18:1, 4-16:1) + 1-acylglycerophosphocholine (18:0)  (mitochondrial membrane)
   Genes: TAZ1 [YPR140W]

8745. r_2646_reverse
   cardiolipin (1-16:1, 2-16:1, 3-18:1, 4-16:1) + 1-acylglycerophosphocholine (18:0) => monolysocardiolipin (2-16:1, 3-18:1, 4-16:1) + phosphatidylcholine (1-18:0, 2-16:1)  (mitochondrial membrane)
   Genes: TAZ1 [YPR140W]

8746. r_2647_forward
   monolysocardiolipin (2-16:1, 3-18:1, 4-16:1) + phosphatidylcholine (1-18:1, 2-16:1) => cardiolipin (1-16:1, 2-16:1, 3-18:1, 4-16:1) + 1-acylglycerophosphocholine (18:1)  (mitochondrial membrane)
   Genes: TAZ1 [YPR140W]

8747. r_2647_reverse
   cardiolipin (1-16:1, 2-16:1, 3-18:1, 4-16:1) + 1-acylglycerophosphocholine (18:1) => monolysocardiolipin (2-16:1, 3-18:1, 4-16:1) + phosphatidylcholine (1-18:1, 2-16:1)  (mitochondrial membrane)
   Genes: TAZ1 [YPR140W]

8748. r_2648_forward
   monolysocardiolipin (2-16:1, 3-18:1, 4-16:1) + phosphatidylcholine (1-16:0, 2-18:1) => cardiolipin (1-18:1, 2-16:1, 3-18:1, 4-16:1) + 1-acylglycerophosphocholine (16:0)  (mitochondrial membrane)
   Genes: TAZ1 [YPR140W]

8749. r_2649_reverse
   cardiolipin (1-18:1, 2-16:1, 3-18:1, 4-16:1) + 1-acylglycerophosphocholine (16:1) => monolysocardiolipin (2-16:1, 3-18:1, 4-16:1) + phosphatidylcholine (1-16:1, 2-18:1)  (mitochondrial membrane)
   Genes: TAZ1 [YPR140W]

8750. r_2649_forward
   monolysocardiolipin (2-16:1, 3-18:1, 4-16:1) + phosphatidylcholine (1-16:1, 2-18:1) => cardiolipin (1-18:1, 2-16:1, 3-18:1, 4-16:1) + 1-acylglycerophosphocholine (16:1)  (mitochondrial membrane)
   Genes: TAZ1 [YPR140W]

8751. r_2650_reverse
   cardiolipin (1-18:1, 2-16:1, 3-18:1, 4-16:1) + 1-acylglycerophosphocholine (18:0) => monolysocardiolipin (2-16:1, 3-18:1, 4-16:1) + phosphatidylcholine (1-18:0, 2-18:1)  (mitochondrial membrane)
   Genes: TAZ1 [YPR140W]

8752. r_2650_forward
   monolysocardiolipin (2-16:1, 3-18:1, 4-16:1) + phosphatidylcholine (1-18:0, 2-18:1) => cardiolipin (1-18:1, 2-16:1, 3-18:1, 4-16:1) + 1-acylglycerophosphocholine (18:0)  (mitochondrial membrane)
   Genes: TAZ1 [YPR140W]

8753. r_2651_reverse
   cardiolipin (1-18:1, 2-16:1, 3-18:1, 4-16:1) + 1-acylglycerophosphocholine (18:1) => monolysocardiolipin (2-16:1, 3-18:1, 4-16:1) + phosphatidylcholine (1-18:1, 2-18:1)  (mitochondrial membrane)
   Genes: TAZ1 [YPR140W]

8754. r_2651_forward
   monolysocardiolipin (2-16:1, 3-18:1, 4-16:1) + phosphatidylcholine (1-18:1, 2-18:1) => cardiolipin (1-18:1, 2-16:1, 3-18:1, 4-16:1) + 1-acylglycerophosphocholine (18:1)  (mitochondrial membrane)
   Genes: TAZ1 [YPR140W]

8755. r_2768_reverse
   cardiolipin (1-18:1, 2-16:1, 3-18:1, 4-16:1) + 1-acylglycerophosphocholine (16:0) => monolysocardiolipin (1-18:1, 2-16:1, 4-16:1) + phosphatidylcholine (1-16:0, 2-18:1)  (mitochondrial membrane)
   Genes: TAZ1 [YPR140W]

8756. r_2769_forward
   monolysocardiolipin (1-18:1, 2-16:1, 4-16:1) + phosphatidylcholine (1-16:1, 2-18:1) => cardiolipin (1-18:1, 2-16:1, 3-18:1, 4-16:1) + 1-acylglycerophosphocholine (16:1)  (mitochondrial membrane)
   Genes: TAZ1 [YPR140W]

8757. r_2769_reverse
   cardiolipin (1-18:1, 2-16:1, 3-18:1, 4-16:1) + 1-acylglycerophosphocholine (16:1) => monolysocardiolipin (1-18:1, 2-16:1, 4-16:1) + phosphatidylcholine (1-16:1, 2-18:1)  (mitochondrial membrane)
   Genes: TAZ1 [YPR140W]

8758. r_2770_forward
   monolysocardiolipin (1-18:1, 2-16:1, 4-16:1) + phosphatidylcholine (1-18:0, 2-18:1) => cardiolipin (1-18:1, 2-16:1, 3-18:1, 4-16:1) + 1-acylglycerophosphocholine (18:0)  (mitochondrial membrane)
   Genes: TAZ1 [YPR140W]

8759. r_2770_reverse
   cardiolipin (1-18:1, 2-16:1, 3-18:1, 4-16:1) + 1-acylglycerophosphocholine (18:0) => monolysocardiolipin (1-18:1, 2-16:1, 4-16:1) + phosphatidylcholine (1-18:0, 2-18:1)  (mitochondrial membrane)
   Genes: TAZ1 [YPR140W]

8760. r_2771_forward
   monolysocardiolipin (1-18:1, 2-16:1, 4-16:1) + phosphatidylcholine (1-18:1, 2-18:1) => cardiolipin (1-18:1, 2-16:1, 3-18:1, 4-16:1) + 1-acylglycerophosphocholine (18:1)  (mitochondrial membrane)
   Genes: TAZ1 [YPR140W]

8761. r_2771_reverse
   cardiolipin (1-18:1, 2-16:1, 3-18:1, 4-16:1) + 1-acylglycerophosphocholine (18:1) => monolysocardiolipin (1-18:1, 2-16:1, 4-16:1) + phosphatidylcholine (1-18:1, 2-18:1)  (mitochondrial membrane)
   Genes: TAZ1 [YPR140W]

8762. r_2643_forward
   monolysocardiolipin (2-16:1, 3-18:0, 4-16:1) + phosphatidylcholine (1-18:1, 2-18:1) => cardiolipin (1-18:1, 2-16:1, 3-18:0, 4-16:1) + 1-acylglycerophosphocholine (18:1)  (mitochondrial membrane)
   Genes: TAZ1 [YPR140W]

8763. r_2612_forward
   H2O + cardiolipin (1-18:1, 2-16:1, 3-18:0, 4-16:1) => H+ + stearate + monolysocardiolipin (1-18:1, 2-16:1, 4-16:1)  (mitochondrial membrane)
   Genes: CLD1 [YGR110W]

8764. r_2640_reverse
   cardiolipin (1-18:1, 2-16:1, 3-18:0, 4-16:1) + 1-acylglycerophosphocholine (16:0) => monolysocardiolipin (2-16:1, 3-18:0, 4-16:1) + phosphatidylcholine (1-16:0, 2-18:1)  (mitochondrial membrane)
   Genes: TAZ1 [YPR140W]

8765. r_2636_forward
   monolysocardiolipin (2-16:1, 3-18:0, 4-16:1) + phosphatidylcholine (1-16:0, 2-16:1) => cardiolipin (1-16:1, 2-16:1, 3-18:0, 4-16:1) + 1-acylglycerophosphocholine (16:0)  (mitochondrial membrane)
   Genes: TAZ1 [YPR140W]

8766. r_2606_forward
   H2O + cardiolipin (1-16:1, 2-16:1, 3-18:0, 4-16:1) => H+ + stearate + monolysocardiolipin (1-16:1, 2-16:1, 4-16:1)  (mitochondrial membrane)
   Genes: CLD1 [YGR110W]

8767. r_2732_forward
   monolysocardiolipin (1-16:1, 2-16:1, 4-16:1) + phosphatidylcholine (1-16:0, 2-16:1) => cardiolipin (1-16:1, 2-16:1, 3-16:1, 4-16:1) + 1-acylglycerophosphocholine (16:0)  (mitochondrial membrane)
   Genes: TAZ1 [YPR140W]

8768. r_2732_reverse
   cardiolipin (1-16:1, 2-16:1, 3-16:1, 4-16:1) + 1-acylglycerophosphocholine (16:0) => monolysocardiolipin (1-16:1, 2-16:1, 4-16:1) + phosphatidylcholine (1-16:0, 2-16:1)  (mitochondrial membrane)
   Genes: TAZ1 [YPR140W]

8769. r_2733_forward
   monolysocardiolipin (1-16:1, 2-16:1, 4-16:1) + phosphatidylcholine (1-16:1, 2-16:1) => cardiolipin (1-16:1, 2-16:1, 3-16:1, 4-16:1) + 1-acylglycerophosphocholine (16:1)  (mitochondrial membrane)
   Genes: TAZ1 [YPR140W]

8770. r_2733_reverse
   cardiolipin (1-16:1, 2-16:1, 3-16:1, 4-16:1) + 1-acylglycerophosphocholine (16:1) => monolysocardiolipin (1-16:1, 2-16:1, 4-16:1) + phosphatidylcholine (1-16:1, 2-16:1)  (mitochondrial membrane)
   Genes: TAZ1 [YPR140W]

8771. r_2734_forward
   monolysocardiolipin (1-16:1, 2-16:1, 4-16:1) + phosphatidylcholine (1-18:0, 2-16:1) => cardiolipin (1-16:1, 2-16:1, 3-16:1, 4-16:1) + 1-acylglycerophosphocholine (18:0)  (mitochondrial membrane)
   Genes: TAZ1 [YPR140W]

8772. r_2734_reverse
   cardiolipin (1-16:1, 2-16:1, 3-16:1, 4-16:1) + 1-acylglycerophosphocholine (18:0) => monolysocardiolipin (1-16:1, 2-16:1, 4-16:1) + phosphatidylcholine (1-18:0, 2-16:1)  (mitochondrial membrane)
   Genes: TAZ1 [YPR140W]

8773. r_2735_forward
   monolysocardiolipin (1-16:1, 2-16:1, 4-16:1) + phosphatidylcholine (1-18:1, 2-16:1) => cardiolipin (1-16:1, 2-16:1, 3-16:1, 4-16:1) + 1-acylglycerophosphocholine (18:1)  (mitochondrial membrane)
   Genes: TAZ1 [YPR140W]

8774. r_2735_reverse
   cardiolipin (1-16:1, 2-16:1, 3-16:1, 4-16:1) + 1-acylglycerophosphocholine (18:1) => monolysocardiolipin (1-16:1, 2-16:1, 4-16:1) + phosphatidylcholine (1-18:1, 2-16:1)  (mitochondrial membrane)
   Genes: TAZ1 [YPR140W]

8775. r_2736_forward
   monolysocardiolipin (1-16:1, 2-16:1, 4-16:1) + phosphatidylcholine (1-16:0, 2-18:1) => cardiolipin (1-16:1, 2-16:1, 3-18:1, 4-16:1) + 1-acylglycerophosphocholine (16:0)  (mitochondrial membrane)
   Genes: TAZ1 [YPR140W]

8776. r_2736_reverse
   cardiolipin (1-16:1, 2-16:1, 3-18:1, 4-16:1) + 1-acylglycerophosphocholine (16:0) => monolysocardiolipin (1-16:1, 2-16:1, 4-16:1) + phosphatidylcholine (1-16:0, 2-18:1)  (mitochondrial membrane)
   Genes: TAZ1 [YPR140W]

8777. r_2737_forward
   monolysocardiolipin (1-16:1, 2-16:1, 4-16:1) + phosphatidylcholine (1-16:1, 2-18:1) => cardiolipin (1-16:1, 2-16:1, 3-18:1, 4-16:1) + 1-acylglycerophosphocholine (16:1)  (mitochondrial membrane)
   Genes: TAZ1 [YPR140W]

8778. r_2737_reverse
   cardiolipin (1-16:1, 2-16:1, 3-18:1, 4-16:1) + 1-acylglycerophosphocholine (16:1) => monolysocardiolipin (1-16:1, 2-16:1, 4-16:1) + phosphatidylcholine (1-16:1, 2-18:1)  (mitochondrial membrane)
   Genes: TAZ1 [YPR140W]

8779. r_2738_forward
   monolysocardiolipin (1-16:1, 2-16:1, 4-16:1) + phosphatidylcholine (1-18:0, 2-18:1) => cardiolipin (1-16:1, 2-16:1, 3-18:1, 4-16:1) + 1-acylglycerophosphocholine (18:0)  (mitochondrial membrane)
   Genes: TAZ1 [YPR140W]

8780. r_2738_reverse
   cardiolipin (1-16:1, 2-16:1, 3-18:1, 4-16:1) + 1-acylglycerophosphocholine (18:0) => monolysocardiolipin (1-16:1, 2-16:1, 4-16:1) + phosphatidylcholine (1-18:0, 2-18:1)  (mitochondrial membrane)
   Genes: TAZ1 [YPR140W]

8781. r_2739_forward
   monolysocardiolipin (1-16:1, 2-16:1, 4-16:1) + phosphatidylcholine (1-18:1, 2-18:1) => cardiolipin (1-16:1, 2-16:1, 3-18:1, 4-16:1) + 1-acylglycerophosphocholine (18:1)  (mitochondrial membrane)
   Genes: TAZ1 [YPR140W]

8782. r_2739_reverse
   cardiolipin (1-16:1, 2-16:1, 3-18:1, 4-16:1) + 1-acylglycerophosphocholine (18:1) => monolysocardiolipin (1-16:1, 2-16:1, 4-16:1) + phosphatidylcholine (1-18:1, 2-18:1)  (mitochondrial membrane)
   Genes: TAZ1 [YPR140W]

8783. r_2659_forward
   monolysocardiolipin (2-16:1, 3-16:0, 4-18:1) + phosphatidylcholine (1-18:1, 2-18:1) => cardiolipin (1-18:1, 2-16:1, 3-16:0, 4-18:1) + 1-acylglycerophosphocholine (18:1)  (mitochondrial membrane)
   Genes: TAZ1 [YPR140W]

8784. r_2613_forward
   H2O + cardiolipin (1-18:1, 2-16:1, 3-16:0, 4-18:1) => H+ + palmitate + monolysocardiolipin (1-18:1, 2-16:1, 4-18:1)  (mitochondrial membrane)
   Genes: CLD1 [YGR110W]

8785. r_2772_forward
   monolysocardiolipin (1-18:1, 2-16:1, 4-18:1) + phosphatidylcholine (1-16:0, 2-16:1) => cardiolipin (1-18:1, 2-16:1, 3-16:1, 4-18:1) + 1-acylglycerophosphocholine (16:0)  (mitochondrial membrane)
   Genes: TAZ1 [YPR140W]

8786. r_2772_reverse
   cardiolipin (1-18:1, 2-16:1, 3-16:1, 4-18:1) + 1-acylglycerophosphocholine (16:0) => monolysocardiolipin (1-18:1, 2-16:1, 4-18:1) + phosphatidylcholine (1-16:0, 2-16:1)  (mitochondrial membrane)
   Genes: TAZ1 [YPR140W]

8787. r_2773_forward
   monolysocardiolipin (1-18:1, 2-16:1, 4-18:1) + phosphatidylcholine (1-16:1, 2-16:1) => cardiolipin (1-18:1, 2-16:1, 3-16:1, 4-18:1) + 1-acylglycerophosphocholine (16:1)  (mitochondrial membrane)
   Genes: TAZ1 [YPR140W]

8788. r_2773_reverse
   cardiolipin (1-18:1, 2-16:1, 3-16:1, 4-18:1) + 1-acylglycerophosphocholine (16:1) => monolysocardiolipin (1-18:1, 2-16:1, 4-18:1) + phosphatidylcholine (1-16:1, 2-16:1)  (mitochondrial membrane)
   Genes: TAZ1 [YPR140W]

8789. r_2774_forward
   monolysocardiolipin (1-18:1, 2-16:1, 4-18:1) + phosphatidylcholine (1-18:0, 2-16:1) => cardiolipin (1-18:1, 2-16:1, 3-16:1, 4-18:1) + 1-acylglycerophosphocholine (18:0)  (mitochondrial membrane)
   Genes: TAZ1 [YPR140W]

8790. r_2774_reverse
   cardiolipin (1-18:1, 2-16:1, 3-16:1, 4-18:1) + 1-acylglycerophosphocholine (18:0) => monolysocardiolipin (1-18:1, 2-16:1, 4-18:1) + phosphatidylcholine (1-18:0, 2-16:1)  (mitochondrial membrane)
   Genes: TAZ1 [YPR140W]

8791. r_2775_forward
   monolysocardiolipin (1-18:1, 2-16:1, 4-18:1) + phosphatidylcholine (1-18:1, 2-16:1) => cardiolipin (1-18:1, 2-16:1, 3-16:1, 4-18:1) + 1-acylglycerophosphocholine (18:1)  (mitochondrial membrane)
   Genes: TAZ1 [YPR140W]

8792. r_2775_reverse
   cardiolipin (1-18:1, 2-16:1, 3-16:1, 4-18:1) + 1-acylglycerophosphocholine (18:1) => monolysocardiolipin (1-18:1, 2-16:1, 4-18:1) + phosphatidylcholine (1-18:1, 2-16:1)  (mitochondrial membrane)
   Genes: TAZ1 [YPR140W]

8793. r_2776_forward
   monolysocardiolipin (1-18:1, 2-16:1, 4-18:1) + phosphatidylcholine (1-16:0, 2-18:1) => 1-acylglycerophosphocholine (16:0) + cardiolipin (1-18:1, 2-16:1, 3-18:1, 4-18:1)  (mitochondrial membrane)
   Genes: TAZ1 [YPR140W]

8794. r_2620_reverse
   cardiolipin (1-16:1, 2-16:1, 3-16:0, 4-16:1) + 1-acylglycerophosphocholine (16:0) => monolysocardiolipin (2-16:1, 3-16:0, 4-16:1) + phosphatidylcholine (1-16:0, 2-16:1)  (mitochondrial membrane)
   Genes: TAZ1 [YPR140W]

8795. r_2620_forward
   monolysocardiolipin (2-16:1, 3-16:0, 4-16:1) + phosphatidylcholine (1-16:0, 2-16:1) => cardiolipin (1-16:1, 2-16:1, 3-16:0, 4-16:1) + 1-acylglycerophosphocholine (16:0)  (mitochondrial membrane)
   Genes: TAZ1 [YPR140W]

8796. r_2605_forward
   H2O + cardiolipin (1-16:1, 2-16:1, 3-16:0, 4-16:1) => H+ + palmitate + monolysocardiolipin (1-16:1, 2-16:1, 4-16:1)  (mitochondrial membrane)
   Genes: CLD1 [YGR110W]

8797. r_2621_reverse
   cardiolipin (1-16:1, 2-16:1, 3-16:0, 4-16:1) + 1-acylglycerophosphocholine (16:1) => monolysocardiolipin (2-16:1, 3-16:0, 4-16:1) + phosphatidylcholine (1-16:1, 2-16:1)  (mitochondrial membrane)
   Genes: TAZ1 [YPR140W]

8798. r_2621_forward
   monolysocardiolipin (2-16:1, 3-16:0, 4-16:1) + phosphatidylcholine (1-16:1, 2-16:1) => cardiolipin (1-16:1, 2-16:1, 3-16:0, 4-16:1) + 1-acylglycerophosphocholine (16:1)  (mitochondrial membrane)
   Genes: TAZ1 [YPR140W]

8799. r_2622_reverse
   cardiolipin (1-16:1, 2-16:1, 3-16:0, 4-16:1) + 1-acylglycerophosphocholine (18:0) => monolysocardiolipin (2-16:1, 3-16:0, 4-16:1) + phosphatidylcholine (1-18:0, 2-16:1)  (mitochondrial membrane)
   Genes: TAZ1 [YPR140W]

8800. r_2622_forward
   monolysocardiolipin (2-16:1, 3-16:0, 4-16:1) + phosphatidylcholine (1-18:0, 2-16:1) => cardiolipin (1-16:1, 2-16:1, 3-16:0, 4-16:1) + 1-acylglycerophosphocholine (18:0)  (mitochondrial membrane)
   Genes: TAZ1 [YPR140W]

8801. r_2623_reverse
   cardiolipin (1-16:1, 2-16:1, 3-16:0, 4-16:1) + 1-acylglycerophosphocholine (18:1) => monolysocardiolipin (2-16:1, 3-16:0, 4-16:1) + phosphatidylcholine (1-18:1, 2-16:1)  (mitochondrial membrane)
   Genes: TAZ1 [YPR140W]

8802. r_2623_forward
   monolysocardiolipin (2-16:1, 3-16:0, 4-16:1) + phosphatidylcholine (1-18:1, 2-16:1) => cardiolipin (1-16:1, 2-16:1, 3-16:0, 4-16:1) + 1-acylglycerophosphocholine (18:1)  (mitochondrial membrane)
   Genes: TAZ1 [YPR140W]

8803. r_2627_reverse
   cardiolipin (1-18:1, 2-16:1, 3-16:0, 4-16:1) + 1-acylglycerophosphocholine (18:1) => monolysocardiolipin (2-16:1, 3-16:0, 4-16:1) + phosphatidylcholine (1-18:1, 2-18:1)  (mitochondrial membrane)
   Genes: TAZ1 [YPR140W]

8804. r_2624_forward
   monolysocardiolipin (2-16:1, 3-16:0, 4-16:1) + phosphatidylcholine (1-16:0, 2-18:1) => cardiolipin (1-18:1, 2-16:1, 3-16:0, 4-16:1) + 1-acylglycerophosphocholine (16:0)  (mitochondrial membrane)
   Genes: TAZ1 [YPR140W]

8805. r_2624_reverse
   cardiolipin (1-18:1, 2-16:1, 3-16:0, 4-16:1) + 1-acylglycerophosphocholine (16:0) => monolysocardiolipin (2-16:1, 3-16:0, 4-16:1) + phosphatidylcholine (1-16:0, 2-18:1)  (mitochondrial membrane)
   Genes: TAZ1 [YPR140W]

8806. r_2625_forward
   monolysocardiolipin (2-16:1, 3-16:0, 4-16:1) + phosphatidylcholine (1-16:1, 2-18:1) => cardiolipin (1-18:1, 2-16:1, 3-16:0, 4-16:1) + 1-acylglycerophosphocholine (16:1)  (mitochondrial membrane)
   Genes: TAZ1 [YPR140W]

8807. r_2625_reverse
   cardiolipin (1-18:1, 2-16:1, 3-16:0, 4-16:1) + 1-acylglycerophosphocholine (16:1) => monolysocardiolipin (2-16:1, 3-16:0, 4-16:1) + phosphatidylcholine (1-16:1, 2-18:1)  (mitochondrial membrane)
   Genes: TAZ1 [YPR140W]

8808. r_2626_forward
   monolysocardiolipin (2-16:1, 3-16:0, 4-16:1) + phosphatidylcholine (1-18:0, 2-18:1) => cardiolipin (1-18:1, 2-16:1, 3-16:0, 4-16:1) + 1-acylglycerophosphocholine (18:0)  (mitochondrial membrane)
   Genes: TAZ1 [YPR140W]

8809. r_2626_reverse
   cardiolipin (1-18:1, 2-16:1, 3-16:0, 4-16:1) + 1-acylglycerophosphocholine (18:0) => monolysocardiolipin (2-16:1, 3-16:0, 4-16:1) + phosphatidylcholine (1-18:0, 2-18:1)  (mitochondrial membrane)
   Genes: TAZ1 [YPR140W]

8810. r_2642_forward
   monolysocardiolipin (2-16:1, 3-18:0, 4-16:1) + phosphatidylcholine (1-18:0, 2-18:1) => cardiolipin (1-18:1, 2-16:1, 3-18:0, 4-16:1) + 1-acylglycerophosphocholine (18:0)  (mitochondrial membrane)
   Genes: TAZ1 [YPR140W]

8811. r_2641_reverse
   cardiolipin (1-18:1, 2-16:1, 3-18:0, 4-16:1) + 1-acylglycerophosphocholine (16:1) => monolysocardiolipin (2-16:1, 3-18:0, 4-16:1) + phosphatidylcholine (1-16:1, 2-18:1)  (mitochondrial membrane)
   Genes: TAZ1 [YPR140W]

8812. r_2637_forward
   monolysocardiolipin (2-16:1, 3-18:0, 4-16:1) + phosphatidylcholine (1-16:1, 2-16:1) => cardiolipin (1-16:1, 2-16:1, 3-18:0, 4-16:1) + 1-acylglycerophosphocholine (16:1)  (mitochondrial membrane)
   Genes: TAZ1 [YPR140W]

8813. r_2636_reverse
   cardiolipin (1-16:1, 2-16:1, 3-18:0, 4-16:1) + 1-acylglycerophosphocholine (16:0) => monolysocardiolipin (2-16:1, 3-18:0, 4-16:1) + phosphatidylcholine (1-16:0, 2-16:1)  (mitochondrial membrane)
   Genes: TAZ1 [YPR140W]

8814. r_2638_forward
   monolysocardiolipin (2-16:1, 3-18:0, 4-16:1) + phosphatidylcholine (1-18:0, 2-16:1) => cardiolipin (1-16:1, 2-16:1, 3-18:0, 4-16:1) + 1-acylglycerophosphocholine (18:0)  (mitochondrial membrane)
   Genes: TAZ1 [YPR140W]

8815. r_2637_reverse
   cardiolipin (1-16:1, 2-16:1, 3-18:0, 4-16:1) + 1-acylglycerophosphocholine (16:1) => monolysocardiolipin (2-16:1, 3-18:0, 4-16:1) + phosphatidylcholine (1-16:1, 2-16:1)  (mitochondrial membrane)
   Genes: TAZ1 [YPR140W]

8816. r_2639_forward
   monolysocardiolipin (2-16:1, 3-18:0, 4-16:1) + phosphatidylcholine (1-18:1, 2-16:1) => cardiolipin (1-16:1, 2-16:1, 3-18:0, 4-16:1) + 1-acylglycerophosphocholine (18:1)  (mitochondrial membrane)
   Genes: TAZ1 [YPR140W]

8817. r_2638_reverse
   cardiolipin (1-16:1, 2-16:1, 3-18:0, 4-16:1) + 1-acylglycerophosphocholine (18:0) => monolysocardiolipin (2-16:1, 3-18:0, 4-16:1) + phosphatidylcholine (1-18:0, 2-16:1)  (mitochondrial membrane)
   Genes: TAZ1 [YPR140W]

8818. r_2640_forward
   monolysocardiolipin (2-16:1, 3-18:0, 4-16:1) + phosphatidylcholine (1-16:0, 2-18:1) => cardiolipin (1-18:1, 2-16:1, 3-18:0, 4-16:1) + 1-acylglycerophosphocholine (16:0)  (mitochondrial membrane)
   Genes: TAZ1 [YPR140W]

8819. r_2642_reverse
   cardiolipin (1-18:1, 2-16:1, 3-18:0, 4-16:1) + 1-acylglycerophosphocholine (18:0) => monolysocardiolipin (2-16:1, 3-18:0, 4-16:1) + phosphatidylcholine (1-18:0, 2-18:1)  (mitochondrial membrane)
   Genes: TAZ1 [YPR140W]

8820. r_2641_forward
   monolysocardiolipin (2-16:1, 3-18:0, 4-16:1) + phosphatidylcholine (1-16:1, 2-18:1) => cardiolipin (1-18:1, 2-16:1, 3-18:0, 4-16:1) + 1-acylglycerophosphocholine (16:1)  (mitochondrial membrane)
   Genes: TAZ1 [YPR140W]

8821. r_2643_reverse
   cardiolipin (1-18:1, 2-16:1, 3-18:0, 4-16:1) + 1-acylglycerophosphocholine (18:1) => monolysocardiolipin (2-16:1, 3-18:0, 4-16:1) + phosphatidylcholine (1-18:1, 2-18:1)  (mitochondrial membrane)
   Genes: TAZ1 [YPR140W]

8822. r_2675_forward
   monolysocardiolipin (2-18:1, 3-16:0, 4-16:1) + phosphatidylcholine (1-18:1, 2-18:1) => 1-acylglycerophosphocholine (18:1) + cardiolipin (1-18:1, 2-18:1, 3-16:0, 4-16:1)  (mitochondrial membrane)
   Genes: TAZ1 [YPR140W]

8823. r_2639_reverse
   cardiolipin (1-16:1, 2-16:1, 3-18:0, 4-16:1) + 1-acylglycerophosphocholine (18:1) => monolysocardiolipin (2-16:1, 3-18:0, 4-16:1) + phosphatidylcholine (1-18:1, 2-16:1)  (mitochondrial membrane)
   Genes: TAZ1 [YPR140W]

8824. r_2655_forward
   monolysocardiolipin (2-16:1, 3-16:0, 4-18:1) + phosphatidylcholine (1-18:1, 2-16:1) => cardiolipin (1-16:1, 2-16:1, 3-16:0, 4-18:1) + 1-acylglycerophosphocholine (18:1)  (mitochondrial membrane)
   Genes: TAZ1 [YPR140W]

8825. r_2607_forward
   H2O + cardiolipin (1-16:1, 2-16:1, 3-16:0, 4-18:1) => H+ + palmitate + monolysocardiolipin (1-16:1, 2-16:1, 4-18:1)  (mitochondrial membrane)
   Genes: CLD1 [YGR110W]

8826. r_2740_forward
   monolysocardiolipin (1-16:1, 2-16:1, 4-18:1) + phosphatidylcholine (1-16:0, 2-16:1) => cardiolipin (1-16:1, 2-16:1, 3-16:1, 4-18:1) + 1-acylglycerophosphocholine (16:0)  (mitochondrial membrane)
   Genes: TAZ1 [YPR140W]

8827. r_2740_reverse
   cardiolipin (1-16:1, 2-16:1, 3-16:1, 4-18:1) + 1-acylglycerophosphocholine (16:0) => monolysocardiolipin (1-16:1, 2-16:1, 4-18:1) + phosphatidylcholine (1-16:0, 2-16:1)  (mitochondrial membrane)
   Genes: TAZ1 [YPR140W]

8828. r_2741_forward
   monolysocardiolipin (1-16:1, 2-16:1, 4-18:1) + phosphatidylcholine (1-16:1, 2-16:1) => cardiolipin (1-16:1, 2-16:1, 3-16:1, 4-18:1) + 1-acylglycerophosphocholine (16:1)  (mitochondrial membrane)
   Genes: TAZ1 [YPR140W]

8829. r_2741_reverse
   cardiolipin (1-16:1, 2-16:1, 3-16:1, 4-18:1) + 1-acylglycerophosphocholine (16:1) => monolysocardiolipin (1-16:1, 2-16:1, 4-18:1) + phosphatidylcholine (1-16:1, 2-16:1)  (mitochondrial membrane)
   Genes: TAZ1 [YPR140W]

8830. r_2742_forward
   monolysocardiolipin (1-16:1, 2-16:1, 4-18:1) + phosphatidylcholine (1-18:0, 2-16:1) => cardiolipin (1-16:1, 2-16:1, 3-16:1, 4-18:1) + 1-acylglycerophosphocholine (18:0)  (mitochondrial membrane)
   Genes: TAZ1 [YPR140W]

8831. r_2742_reverse
   cardiolipin (1-16:1, 2-16:1, 3-16:1, 4-18:1) + 1-acylglycerophosphocholine (18:0) => monolysocardiolipin (1-16:1, 2-16:1, 4-18:1) + phosphatidylcholine (1-18:0, 2-16:1)  (mitochondrial membrane)
   Genes: TAZ1 [YPR140W]

8832. r_2743_forward
   monolysocardiolipin (1-16:1, 2-16:1, 4-18:1) + phosphatidylcholine (1-18:1, 2-16:1) => cardiolipin (1-16:1, 2-16:1, 3-16:1, 4-18:1) + 1-acylglycerophosphocholine (18:1)  (mitochondrial membrane)
   Genes: TAZ1 [YPR140W]

8833. r_2743_reverse
   cardiolipin (1-16:1, 2-16:1, 3-16:1, 4-18:1) + 1-acylglycerophosphocholine (18:1) => monolysocardiolipin (1-16:1, 2-16:1, 4-18:1) + phosphatidylcholine (1-18:1, 2-16:1)  (mitochondrial membrane)
   Genes: TAZ1 [YPR140W]

8834. r_2744_forward
   monolysocardiolipin (1-16:1, 2-16:1, 4-18:1) + phosphatidylcholine (1-16:0, 2-18:1) => 1-acylglycerophosphocholine (16:0) + cardiolipin (1-16:1, 2-16:1, 3-18:1, 4-18:1)  (mitochondrial membrane)
   Genes: TAZ1 [YPR140W]

8835. r_2652_reverse
   cardiolipin (1-16:1, 2-16:1, 3-16:0, 4-18:1) + 1-acylglycerophosphocholine (16:0) => monolysocardiolipin (2-16:1, 3-16:0, 4-18:1) + phosphatidylcholine (1-16:0, 2-16:1)  (mitochondrial membrane)
   Genes: TAZ1 [YPR140W]

8836. r_2652_forward
   monolysocardiolipin (2-16:1, 3-16:0, 4-18:1) + phosphatidylcholine (1-16:0, 2-16:1) => cardiolipin (1-16:1, 2-16:1, 3-16:0, 4-18:1) + 1-acylglycerophosphocholine (16:0)  (mitochondrial membrane)
   Genes: TAZ1 [YPR140W]

8837. r_2653_reverse
   cardiolipin (1-16:1, 2-16:1, 3-16:0, 4-18:1) + 1-acylglycerophosphocholine (16:1) => monolysocardiolipin (2-16:1, 3-16:0, 4-18:1) + phosphatidylcholine (1-16:1, 2-16:1)  (mitochondrial membrane)
   Genes: TAZ1 [YPR140W]

8838. r_2653_forward
   monolysocardiolipin (2-16:1, 3-16:0, 4-18:1) + phosphatidylcholine (1-16:1, 2-16:1) => cardiolipin (1-16:1, 2-16:1, 3-16:0, 4-18:1) + 1-acylglycerophosphocholine (16:1)  (mitochondrial membrane)
   Genes: TAZ1 [YPR140W]

8839. r_2654_reverse
   cardiolipin (1-16:1, 2-16:1, 3-16:0, 4-18:1) + 1-acylglycerophosphocholine (18:0) => monolysocardiolipin (2-16:1, 3-16:0, 4-18:1) + phosphatidylcholine (1-18:0, 2-16:1)  (mitochondrial membrane)
   Genes: TAZ1 [YPR140W]

8840. r_2654_forward
   monolysocardiolipin (2-16:1, 3-16:0, 4-18:1) + phosphatidylcholine (1-18:0, 2-16:1) => cardiolipin (1-16:1, 2-16:1, 3-16:0, 4-18:1) + 1-acylglycerophosphocholine (18:0)  (mitochondrial membrane)
   Genes: TAZ1 [YPR140W]

8841. r_2655_reverse
   cardiolipin (1-16:1, 2-16:1, 3-16:0, 4-18:1) + 1-acylglycerophosphocholine (18:1) => monolysocardiolipin (2-16:1, 3-16:0, 4-18:1) + phosphatidylcholine (1-18:1, 2-16:1)  (mitochondrial membrane)
   Genes: TAZ1 [YPR140W]

8842. r_2656_forward
   monolysocardiolipin (2-16:1, 3-16:0, 4-18:1) + phosphatidylcholine (1-16:0, 2-18:1) => cardiolipin (1-18:1, 2-16:1, 3-16:0, 4-18:1) + 1-acylglycerophosphocholine (16:0)  (mitochondrial membrane)
   Genes: TAZ1 [YPR140W]

8843. r_2656_reverse
   cardiolipin (1-18:1, 2-16:1, 3-16:0, 4-18:1) + 1-acylglycerophosphocholine (16:0) => monolysocardiolipin (2-16:1, 3-16:0, 4-18:1) + phosphatidylcholine (1-16:0, 2-18:1)  (mitochondrial membrane)
   Genes: TAZ1 [YPR140W]

8844. r_2657_forward
   monolysocardiolipin (2-16:1, 3-16:0, 4-18:1) + phosphatidylcholine (1-16:1, 2-18:1) => cardiolipin (1-18:1, 2-16:1, 3-16:0, 4-18:1) + 1-acylglycerophosphocholine (16:1)  (mitochondrial membrane)
   Genes: TAZ1 [YPR140W]

8845. r_2657_reverse
   cardiolipin (1-18:1, 2-16:1, 3-16:0, 4-18:1) + 1-acylglycerophosphocholine (16:1) => monolysocardiolipin (2-16:1, 3-16:0, 4-18:1) + phosphatidylcholine (1-16:1, 2-18:1)  (mitochondrial membrane)
   Genes: TAZ1 [YPR140W]

8846. r_2658_forward
   monolysocardiolipin (2-16:1, 3-16:0, 4-18:1) + phosphatidylcholine (1-18:0, 2-18:1) => cardiolipin (1-18:1, 2-16:1, 3-16:0, 4-18:1) + 1-acylglycerophosphocholine (18:0)  (mitochondrial membrane)
   Genes: TAZ1 [YPR140W]

8847. r_2658_reverse
   cardiolipin (1-18:1, 2-16:1, 3-16:0, 4-18:1) + 1-acylglycerophosphocholine (18:0) => monolysocardiolipin (2-16:1, 3-16:0, 4-18:1) + phosphatidylcholine (1-18:0, 2-18:1)  (mitochondrial membrane)
   Genes: TAZ1 [YPR140W]

8848. r_2674_forward
   monolysocardiolipin (2-18:1, 3-16:0, 4-16:1) + phosphatidylcholine (1-18:0, 2-18:1) => 1-acylglycerophosphocholine (18:0) + cardiolipin (1-18:1, 2-18:1, 3-16:0, 4-16:1)  (mitochondrial membrane)
   Genes: TAZ1 [YPR140W]

8849. r_2670_reverse
   cardiolipin (1-16:1, 2-18:1, 3-16:0, 4-16:1) + 1-acylglycerophosphocholine (18:0) => monolysocardiolipin (2-18:1, 3-16:0, 4-16:1) + phosphatidylcholine (1-18:0, 2-16:1)  (mitochondrial membrane)
   Genes: TAZ1 [YPR140W]

8850. r_2668_forward
   monolysocardiolipin (2-18:1, 3-16:0, 4-16:1) + phosphatidylcholine (1-16:0, 2-16:1) => cardiolipin (1-16:1, 2-18:1, 3-16:0, 4-16:1) + 1-acylglycerophosphocholine (16:0)  (mitochondrial membrane)
   Genes: TAZ1 [YPR140W]

8851. r_2617_forward
   H2O + cardiolipin (1-16:1, 2-18:1, 3-16:0, 4-16:1) => H+ + palmitate + monolysocardiolipin (1-16:1, 2-18:1, 4-16:1)  (mitochondrial membrane)
   Genes: CLD1 [YGR110W]

8852. r_2796_forward
   monolysocardiolipin (1-16:1, 2-18:1, 4-16:1) + phosphatidylcholine (1-16:0, 2-16:1) => cardiolipin (1-16:1, 2-18:1, 3-16:1, 4-16:1) + 1-acylglycerophosphocholine (16:0)  (mitochondrial membrane)
   Genes: TAZ1 [YPR140W]

8853. r_2676_reverse
   cardiolipin (1-16:1, 2-18:1, 3-16:1, 4-16:1) + 1-acylglycerophosphocholine (16:0) => monolysocardiolipin (2-18:1, 3-16:1, 4-16:1) + phosphatidylcholine (1-16:0, 2-16:1)  (mitochondrial membrane)
   Genes: TAZ1 [YPR140W]

8854. r_2676_forward
   monolysocardiolipin (2-18:1, 3-16:1, 4-16:1) + phosphatidylcholine (1-16:0, 2-16:1) => cardiolipin (1-16:1, 2-18:1, 3-16:1, 4-16:1) + 1-acylglycerophosphocholine (16:0)  (mitochondrial membrane)
   Genes: TAZ1 [YPR140W]

8855. r_2677_reverse
   cardiolipin (1-16:1, 2-18:1, 3-16:1, 4-16:1) + 1-acylglycerophosphocholine (16:1) => monolysocardiolipin (2-18:1, 3-16:1, 4-16:1) + phosphatidylcholine (1-16:1, 2-16:1)  (mitochondrial membrane)
   Genes: TAZ1 [YPR140W]

8856. r_2677_forward
   monolysocardiolipin (2-18:1, 3-16:1, 4-16:1) + phosphatidylcholine (1-16:1, 2-16:1) => cardiolipin (1-16:1, 2-18:1, 3-16:1, 4-16:1) + 1-acylglycerophosphocholine (16:1)  (mitochondrial membrane)
   Genes: TAZ1 [YPR140W]

8857. r_2678_reverse
   cardiolipin (1-16:1, 2-18:1, 3-16:1, 4-16:1) + 1-acylglycerophosphocholine (18:0) => monolysocardiolipin (2-18:1, 3-16:1, 4-16:1) + phosphatidylcholine (1-18:0, 2-16:1)  (mitochondrial membrane)
   Genes: TAZ1 [YPR140W]

8858. r_2678_forward
   monolysocardiolipin (2-18:1, 3-16:1, 4-16:1) + phosphatidylcholine (1-18:0, 2-16:1) => cardiolipin (1-16:1, 2-18:1, 3-16:1, 4-16:1) + 1-acylglycerophosphocholine (18:0)  (mitochondrial membrane)
   Genes: TAZ1 [YPR140W]

8859. r_2679_reverse
   cardiolipin (1-16:1, 2-18:1, 3-16:1, 4-16:1) + 1-acylglycerophosphocholine (18:1) => monolysocardiolipin (2-18:1, 3-16:1, 4-16:1) + phosphatidylcholine (1-18:1, 2-16:1)  (mitochondrial membrane)
   Genes: TAZ1 [YPR140W]

8860. r_2679_forward
   monolysocardiolipin (2-18:1, 3-16:1, 4-16:1) + phosphatidylcholine (1-18:1, 2-16:1) => cardiolipin (1-16:1, 2-18:1, 3-16:1, 4-16:1) + 1-acylglycerophosphocholine (18:1)  (mitochondrial membrane)
   Genes: TAZ1 [YPR140W]

8861. r_2796_reverse
   cardiolipin (1-16:1, 2-18:1, 3-16:1, 4-16:1) + 1-acylglycerophosphocholine (16:0) => monolysocardiolipin (1-16:1, 2-18:1, 4-16:1) + phosphatidylcholine (1-16:0, 2-16:1)  (mitochondrial membrane)
   Genes: TAZ1 [YPR140W]

8862. r_2797_forward
   monolysocardiolipin (1-16:1, 2-18:1, 4-16:1) + phosphatidylcholine (1-16:1, 2-16:1) => cardiolipin (1-16:1, 2-18:1, 3-16:1, 4-16:1) + 1-acylglycerophosphocholine (16:1)  (mitochondrial membrane)
   Genes: TAZ1 [YPR140W]

8863. r_2797_reverse
   cardiolipin (1-16:1, 2-18:1, 3-16:1, 4-16:1) + 1-acylglycerophosphocholine (16:1) => monolysocardiolipin (1-16:1, 2-18:1, 4-16:1) + phosphatidylcholine (1-16:1, 2-16:1)  (mitochondrial membrane)
   Genes: TAZ1 [YPR140W]

8864. r_2798_forward
   monolysocardiolipin (1-16:1, 2-18:1, 4-16:1) + phosphatidylcholine (1-18:0, 2-16:1) => cardiolipin (1-16:1, 2-18:1, 3-16:1, 4-16:1) + 1-acylglycerophosphocholine (18:0)  (mitochondrial membrane)
   Genes: TAZ1 [YPR140W]

8865. r_2798_reverse
   cardiolipin (1-16:1, 2-18:1, 3-16:1, 4-16:1) + 1-acylglycerophosphocholine (18:0) => monolysocardiolipin (1-16:1, 2-18:1, 4-16:1) + phosphatidylcholine (1-18:0, 2-16:1)  (mitochondrial membrane)
   Genes: TAZ1 [YPR140W]

8866. r_2799_forward
   monolysocardiolipin (1-16:1, 2-18:1, 4-16:1) + phosphatidylcholine (1-18:1, 2-16:1) => cardiolipin (1-16:1, 2-18:1, 3-16:1, 4-16:1) + 1-acylglycerophosphocholine (18:1)  (mitochondrial membrane)
   Genes: TAZ1 [YPR140W]

8867. r_2799_reverse
   cardiolipin (1-16:1, 2-18:1, 3-16:1, 4-16:1) + 1-acylglycerophosphocholine (18:1) => monolysocardiolipin (1-16:1, 2-18:1, 4-16:1) + phosphatidylcholine (1-18:1, 2-16:1)  (mitochondrial membrane)
   Genes: TAZ1 [YPR140W]

8868. r_2800_forward
   monolysocardiolipin (1-16:1, 2-18:1, 4-16:1) + phosphatidylcholine (1-16:0, 2-18:1) => cardiolipin (1-16:1, 2-18:1, 3-18:1, 4-16:1) + 1-acylglycerophosphocholine (16:0)  (mitochondrial membrane)
   Genes: TAZ1 [YPR140W]

8869. r_2692_reverse
   cardiolipin (1-16:1, 2-18:1, 3-18:1, 4-16:1) + 1-acylglycerophosphocholine (16:0) => monolysocardiolipin (2-18:1, 3-18:1, 4-16:1) + phosphatidylcholine (1-16:0, 2-16:1)  (mitochondrial membrane)
   Genes: TAZ1 [YPR140W]

8870. r_2692_forward
   monolysocardiolipin (2-18:1, 3-18:1, 4-16:1) + phosphatidylcholine (1-16:0, 2-16:1) => cardiolipin (1-16:1, 2-18:1, 3-18:1, 4-16:1) + 1-acylglycerophosphocholine (16:0)  (mitochondrial membrane)
   Genes: TAZ1 [YPR140W]

8871. r_2693_reverse
   cardiolipin (1-16:1, 2-18:1, 3-18:1, 4-16:1) + 1-acylglycerophosphocholine (16:1) => monolysocardiolipin (2-18:1, 3-18:1, 4-16:1) + phosphatidylcholine (1-16:1, 2-16:1)  (mitochondrial membrane)
   Genes: TAZ1 [YPR140W]

8872. r_2693_forward
   monolysocardiolipin (2-18:1, 3-18:1, 4-16:1) + phosphatidylcholine (1-16:1, 2-16:1) => cardiolipin (1-16:1, 2-18:1, 3-18:1, 4-16:1) + 1-acylglycerophosphocholine (16:1)  (mitochondrial membrane)
   Genes: TAZ1 [YPR140W]

8873. r_2694_reverse
   cardiolipin (1-16:1, 2-18:1, 3-18:1, 4-16:1) + 1-acylglycerophosphocholine (18:0) => monolysocardiolipin (2-18:1, 3-18:1, 4-16:1) + phosphatidylcholine (1-18:0, 2-16:1)  (mitochondrial membrane)
   Genes: TAZ1 [YPR140W]

8874. r_2694_forward
   monolysocardiolipin (2-18:1, 3-18:1, 4-16:1) + phosphatidylcholine (1-18:0, 2-16:1) => cardiolipin (1-16:1, 2-18:1, 3-18:1, 4-16:1) + 1-acylglycerophosphocholine (18:0)  (mitochondrial membrane)
   Genes: TAZ1 [YPR140W]

8875. r_2695_reverse
   cardiolipin (1-16:1, 2-18:1, 3-18:1, 4-16:1) + 1-acylglycerophosphocholine (18:1) => monolysocardiolipin (2-18:1, 3-18:1, 4-16:1) + phosphatidylcholine (1-18:1, 2-16:1)  (mitochondrial membrane)
   Genes: TAZ1 [YPR140W]

8876. r_2695_forward
   monolysocardiolipin (2-18:1, 3-18:1, 4-16:1) + phosphatidylcholine (1-18:1, 2-16:1) => cardiolipin (1-16:1, 2-18:1, 3-18:1, 4-16:1) + 1-acylglycerophosphocholine (18:1)  (mitochondrial membrane)
   Genes: TAZ1 [YPR140W]

8877. r_2800_reverse
   cardiolipin (1-16:1, 2-18:1, 3-18:1, 4-16:1) + 1-acylglycerophosphocholine (16:0) => monolysocardiolipin (1-16:1, 2-18:1, 4-16:1) + phosphatidylcholine (1-16:0, 2-18:1)  (mitochondrial membrane)
   Genes: TAZ1 [YPR140W]

8878. r_2801_forward
   monolysocardiolipin (1-16:1, 2-18:1, 4-16:1) + phosphatidylcholine (1-16:1, 2-18:1) => cardiolipin (1-16:1, 2-18:1, 3-18:1, 4-16:1) + 1-acylglycerophosphocholine (16:1)  (mitochondrial membrane)
   Genes: TAZ1 [YPR140W]

8879. r_2801_reverse
   cardiolipin (1-16:1, 2-18:1, 3-18:1, 4-16:1) + 1-acylglycerophosphocholine (16:1) => monolysocardiolipin (1-16:1, 2-18:1, 4-16:1) + phosphatidylcholine (1-16:1, 2-18:1)  (mitochondrial membrane)
   Genes: TAZ1 [YPR140W]

8880. r_2802_forward
   monolysocardiolipin (1-16:1, 2-18:1, 4-16:1) + phosphatidylcholine (1-18:0, 2-18:1) => cardiolipin (1-16:1, 2-18:1, 3-18:1, 4-16:1) + 1-acylglycerophosphocholine (18:0)  (mitochondrial membrane)
   Genes: TAZ1 [YPR140W]

8881. r_2802_reverse
   cardiolipin (1-16:1, 2-18:1, 3-18:1, 4-16:1) + 1-acylglycerophosphocholine (18:0) => monolysocardiolipin (1-16:1, 2-18:1, 4-16:1) + phosphatidylcholine (1-18:0, 2-18:1)  (mitochondrial membrane)
   Genes: TAZ1 [YPR140W]

8882. r_2803_forward
   monolysocardiolipin (1-16:1, 2-18:1, 4-16:1) + phosphatidylcholine (1-18:1, 2-18:1) => cardiolipin (1-16:1, 2-18:1, 3-18:1, 4-16:1) + 1-acylglycerophosphocholine (18:1)  (mitochondrial membrane)
   Genes: TAZ1 [YPR140W]

8883. r_2803_reverse
   cardiolipin (1-16:1, 2-18:1, 3-18:1, 4-16:1) + 1-acylglycerophosphocholine (18:1) => monolysocardiolipin (1-16:1, 2-18:1, 4-16:1) + phosphatidylcholine (1-18:1, 2-18:1)  (mitochondrial membrane)
   Genes: TAZ1 [YPR140W]

8884. r_2683_forward
   monolysocardiolipin (2-18:1, 3-16:1, 4-16:1) + phosphatidylcholine (1-18:1, 2-18:1) => 1-acylglycerophosphocholine (18:1) + cardiolipin (1-18:1, 2-18:1, 3-16:1, 4-16:1)  (mitochondrial membrane)
   Genes: TAZ1 [YPR140W]

8885. r_2659_reverse
   cardiolipin (1-18:1, 2-16:1, 3-16:0, 4-18:1) + 1-acylglycerophosphocholine (18:1) => monolysocardiolipin (2-16:1, 3-16:0, 4-18:1) + phosphatidylcholine (1-18:1, 2-18:1)  (mitochondrial membrane)
   Genes: TAZ1 [YPR140W]

8886. r_2691_forward
   monolysocardiolipin (2-18:1, 3-18:0, 4-16:1) + phosphatidylcholine (1-18:1, 2-18:1) => 1-acylglycerophosphocholine (18:1) + cardiolipin (1-18:1, 2-18:1, 3-18:0, 4-16:1)  (mitochondrial membrane)
   Genes: TAZ1 [YPR140W]

8887. r_2671_reverse
   cardiolipin (1-16:1, 2-18:1, 3-16:0, 4-16:1) + 1-acylglycerophosphocholine (18:1) => monolysocardiolipin (2-18:1, 3-16:0, 4-16:1) + phosphatidylcholine (1-18:1, 2-16:1)  (mitochondrial membrane)
   Genes: TAZ1 [YPR140W]

8888. r_2669_forward
   monolysocardiolipin (2-18:1, 3-16:0, 4-16:1) + phosphatidylcholine (1-16:1, 2-16:1) => cardiolipin (1-16:1, 2-18:1, 3-16:0, 4-16:1) + 1-acylglycerophosphocholine (16:1)  (mitochondrial membrane)
   Genes: TAZ1 [YPR140W]